# Porphyrin metabolism - Psychrobacter sp. PAMC27889
KEGG pathway psyp00860
Organism: Psychrobacter sp. PAMC27889 (Prokaryotes > Bacteria > other Gammaproteobacteria > Psychrobacter)
The steps and any description are KEGG's general ones. This genome's genes are matched to them by orthology.
Only part of this genome's gene assignments is listed here.
Class: Metabolism > Metabolism of cofactors and vitamins

[Heme biosynthesis, plants and bacteria, glutamate => heme (module M00121, complete in this genome)]
1) L-Glutamate => L-Glutamyl-tRNA(Glu). tRNA(Glu) + L-Glutamate + ATP <=> L-Glutamyl-tRNA(Glu) + Diphosphate + AMP (R05578, EC 6.1.1.17). Catalysed by glutamyl-tRNA synthetase: E5677_00280.
2) L-Glutamyl-tRNA(Glu) => (S)-4-Amino-5-oxopentanoate. L-Glutamyl-tRNA(Glu) + NADPH + H+ <=> (S)-4-Amino-5-oxopentanoate + tRNA(Glu) + NADP+ (R04109, EC 1.2.1.70). Catalysed by glutamyl-tRNA reductase: E5677_12365.
3) (S)-4-Amino-5-oxopentanoate => 5-Aminolevulinate. 5-Aminolevulinate <=> (S)-4-Amino-5-oxopentanoate (R02272, EC 5.4.3.8). Catalysed by glutamate-1-semialdehyde 2,1-aminomutase: hemL (E5677_12470).
4) 5-Aminolevulinate => Porphobilinogen. 2 5-Aminolevulinate <=> Porphobilinogen + 2 H2O (R00036, EC 4.2.1.24). Catalysed by porphobilinogen synthase: hemB (E5677_03635).
5) Porphobilinogen => Hydroxymethylbilane. 4 Porphobilinogen + H2O <=> Hydroxymethylbilane + 4 Ammonia (R00084, EC 2.5.1.61). Catalysed by hydroxymethylbilane synthase: hemC (E5677_12895).
6) Hydroxymethylbilane => Uroporphyrinogen III. Hydroxymethylbilane <=> Uroporphyrinogen III + H2O (R03165, EC 4.2.1.75). Catalysed by uroporphyrinogen-III synthase: E5677_12890.
7) Uroporphyrinogen III => Coproporphyrinogen III. Uroporphyrinogen III <=> Coproporphyrinogen III + 4 CO2 (R03197, EC 4.1.1.37). Catalysed by uroporphyrinogen decarboxylase: E5677_09215.
8) Coproporphyrinogen III => Protoporphyrinogen IX. Coproporphyrinogen III + Oxygen <=> Protoporphyrinogen IX + 2 CO2 + 2 H2O (R03220, EC 1.3.3.3). Catalysed by coproporphyrinogen III oxidase: hemF (E5677_12055). Alternatively: Coproporphyrinogen III + 2 S-Adenosyl-L-methionine <=> Protoporphyrinogen IX + 2 CO2 + 2 L-Methionine + 2 5'-Deoxyadenosine (R06895, EC 1.3.98.3). Catalysed by oxygen-independent coproporphyrinogen III oxidase: hemN (E5677_13605).
9) Protoporphyrinogen IX => Protoporphyrin. Protoporphyrinogen IX + 3 Acceptor <=> Protoporphyrin + 3 Reduced acceptor (R12605, EC 1.3.99.-). Catalysed by protoporphyrinogen IX oxidase: hemJ (E5677_01445).
10) Protoporphyrin => Heme. Protoporphyrin + Fe2+ <=> Heme + 2 H+ (R00310, EC 4.98.1.1). Catalysed by protoporphyrin/coproporphyrin ferrochelatase: E5677_11080.

[Siroheme biosynthesis, glutamyl-tRNA => siroheme (module M00846, complete in this genome)]
1) L-Glutamyl-tRNA(Glu) => (S)-4-Amino-5-oxopentanoate. Reaction R04109 (E5677_12365), as in step 2 of module M00121.
2) (S)-4-Amino-5-oxopentanoate => 5-Aminolevulinate. Reaction R02272 (hemL), as in step 3 of module M00121.
3) 5-Aminolevulinate => Porphobilinogen. Reaction R00036 (hemB), as in step 4 of module M00121.
4) Porphobilinogen => Hydroxymethylbilane. Reaction R00084 (hemC), as in step 5 of module M00121.
5) Hydroxymethylbilane => Uroporphyrinogen III. Reaction R03165 (E5677_12890), as in step 6 of module M00121.
6) Uroporphyrinogen III => Precorrin 2. 2 S-Adenosyl-L-methionine + Uroporphyrinogen III <=> 2 S-Adenosyl-L-homocysteine + Precorrin 2 (R03194, EC 2.1.1.107). Catalysed by uroporphyrin-III C-methyltransferase / precorrin-2 dehydrogenase / sirohydrochlorin ferrochelatase: cobA (E5677_06435), cobA (E5677_07340).
7) Precorrin 2 => Sirohydrochlorin. Precorrin 2 + NAD+ <=> Sirohydrochlorin + NADH + H+ (R03947, EC 1.3.1.76). Catalysed by uroporphyrin-III C-methyltransferase / precorrin-2 dehydrogenase / sirohydrochlorin ferrochelatase: cobA.
8) Sirohydrochlorin => Siroheme. Siroheme + 2 H+ <=> Fe2+ + Sirohydrochlorin (R02864, EC 4.99.1.4). Catalysed by uroporphyrin-III C-methyltransferase / precorrin-2 dehydrogenase / sirohydrochlorin ferrochelatase: cobA.

[Further reactions]
Cob(II)yrinate a,c diamide => Adenosyl cobyrinate a,c diamide. 2 ATP + 2 Cob(II)yrinate a,c diamide + [Reduced NADPH---hemoprotein reductase] <=> 2 Triphosphate + 2 Adenosyl cobyrinate a,c diamide + [Oxidized NADPH---hemoprotein reductase] (R12184, EC 2.5.1.17). Catalysed by cob(I)alamin adenosyltransferase: E5677_05635.
Dimethylbenzimidazole => N1-(5-Phospho-alpha-D-ribosyl)-5,6-dimethylbenzimidazole. Nicotinate D-ribonucleotide + Dimethylbenzimidazole <=> Nicotinate + N1-(5-Phospho-alpha-D-ribosyl)-5,6-dimethylbenzimidazole + H+ (R04148, EC 2.4.2.21). Catalysed by nicotinate-nucleotide--dimethylbenzimidazole phosphoribosyltransferase: cobT (E5677_08460).
N1-(5-Phospho-alpha-D-ribosyl)-5,6-dimethylbenzimidazole => alpha-Ribazole. N1-(5-Phospho-alpha-D-ribosyl)-5,6-dimethylbenzimidazole + H2O <=> alpha-Ribazole + Orthophosphate (R04594, EC 3.1.3.73). Catalysed by alpha-ribazole phosphatase: E5677_08450.
Adenosine-GDP-cobinamide + alpha-Ribazole => Cobamide coenzyme. Cobamide coenzyme + GMP <=> Adenosine-GDP-cobinamide + alpha-Ribazole (R05223, EC 2.7.8.26). Catalysed by adenosylcobinamide-GDP ribazoletransferase: cobS (E5677_08455).
Coproporphyrin III => Fe-coproporphyrin III. Fe-coproporphyrin III + 2 H+ <=> Coproporphyrin III + Fe2+ (R11329, EC 4.99.1.9). Catalysed by protoporphyrin/coproporphyrin ferrochelatase: E5677_11080.
Cob(I)yrinate a,c diamide => Adenosyl cobyrinate a,c diamide. Cob(I)yrinate a,c diamide + ATP <=> Adenosyl cobyrinate a,c diamide + Triphosphate (R05220, EC 2.5.1.17). Catalysed by cob(I)alamin adenosyltransferase: E5677_05635.
Uroporphyrinogen I => Coproporphyrinogen I. Uroporphyrinogen I <=> Coproporphyrinogen I + 4 CO2 (R04972, EC 4.1.1.37). Catalysed by uroporphyrinogen decarboxylase: E5677_09215.
Fe2+ => Fe3+. Oxygen + 4 Fe2+ + 4 H+ <=> 4 Fe3+ + 2 H2O (R00078, EC 1.16.3.1). Catalysed by bacterioferritin: bfr (E5677_06505), bfr (E5677_06510).
Heme => Heme O. Heme + H2O + trans,trans-Farnesyl diphosphate <=> Heme O + Diphosphate (R07411, EC 2.5.1.141). Catalysed by heme o synthase: cyoE (E5677_10180).
Cob(I)alamin => Cobamide coenzyme. ATP + Cob(I)alamin <=> Triphosphate + Cobamide coenzyme (R01492, EC 2.5.1.17). Catalysed by cob(I)alamin adenosyltransferase: E5677_05635.
Cobinamide => Adenosyl cobinamide. ATP + Cobinamide <=> Triphosphate + Adenosyl cobinamide (R07268, EC 2.5.1.17). Catalysed by cob(I)alamin adenosyltransferase: E5677_05635.

[Modules complete in this genome]
Heme biosynthesis, plants and bacteria, glutamate => heme (M00121)
Siroheme biosynthesis, glutamyl-tRNA => siroheme (M00846)
